Path2Models BMID000000141078: C5-Branched dibasic acid metabolism
Organism: Sanguibacter keddieii (strain ATCC 51767 / DSM 10542 / NCFB 3025 / ST-74)
5 reactions and 9 genes.
The model assigns no subsystems; reactions are grouped by the KEGG pathway of their KEGG reaction, so a group may be only a fragment of its pathway. Arrows are two-way because the pipeline did not curate directions.

reaction | equation | compartment | EC | gene rule | PMID
R03898 | H2O + citraconate(2-) <-> D-erythro-3-methylmalate(2-) | intracellular | 4.2.1.35 | Sked_11100 or Sked_11110 | -
(2R,3S)-3-methylmalate:NAD+ oxidoreductase | NADH(2-) + CO(2) + 2-oxobutanoate <-> D-erythro-3-methylmalate(2-) + NAD(+) | intracellular | 1.1.1.85, 1.1.1.n5 | Sked_10780 | -
(R)-2-Methylmalate hydro-lyase | H2O + citraconate(2-) <-> D-citramalate(2-) | intracellular | 4.2.1.35 | Sked_11100 or Sked_11110 | -
pyruvate:pyruvate acetaldehydetransferase (decarboxylating) | H(+) + 2 pyruvate <-> CO(2) + 2-acetyllactate | intracellular | 2.2.1.6, 4.1.3.18 | Sked_10680 or Sked_10690 or MetaCyc_GHD3_1066_MONOMER or MetaCyc_GHD3_1065_MONOMER | -
Itaconate:CoA ligase (ADP-forming) | CoA + itaconate(2-) + ATP <-> itaconyl-CoA(5-) + ADP + phosphate | intracellular | 6.2.1.5 | Sked_28150 or Sked_28160 | -